glycerol-3-phosphate to hydrogen peroxide electron transport in an organism or community that the file does not name
Subsystem of GCA_014931415.1 (dienerlab/2026_strain_course), a genome-scale metabolic model of an organism or community that the file does not name. It holds 7 reactions and 3 genes.

1. glycerol-3-phosphate dehydrogenase (menaquinone 7) (rxn05739_c0), EC 1.1.5.3
   Glycerol-3-phosphate + Menaquinone 7 -> Glycerone-phosphate + mql7  (cytosol)
   Genes: CP063121_1_660 and CP063121_1_661 and CP063121_1_662

2. sn-glycerol 3-phosphate:ubiquinone-8 oxidoreductase (rxn08556_c0), EC 1.1.5.3
   Glycerol-3-phosphate + Ubiquinone-8 -> Glycerone-phosphate + Ubiquinol-8  (cytosol)
   Genes: CP063121_1_660 and CP063121_1_661 and CP063121_1_662

3. glycerol-3-phosphate dehydrogenase (menaquinone-8) (rxn08557_c0), EC 1.1.5.3
   Glycerol-3-phosphate + Menaquinone 8 -> Glycerone-phosphate + Menaquinol 8  (cytosol)
   Genes: CP063121_1_660 and CP063121_1_661 and CP063121_1_662

4. anaerobic glycerol-3-phosphate dehydrogenase (rxn08558_c0), EC 1.1.5.3
   Glycerol-3-phosphate + 2-Demethylmenaquinone 8 -> Glycerone-phosphate + 2-Demethylmenaquinol 8  (cytosol)
   Genes: CP063121_1_660 and CP063121_1_661 and CP063121_1_662

5. glycerol-3-phosphate dehydrogenase (methylmenaquinone 7) (rxn13709_c0), EC 1.1.5.3
   Glycerol-3-phosphate + methylmenaquinone 7 -> Glycerone-phosphate + methymenaquinol 7  (cytosol)
   Genes: CP063121_1_660 and CP063121_1_661 and CP063121_1_662

6. sn-glycerol 3-phosphate:ubiquinone oxidoreductase (rxn14017_c0), EC 1.1.5.3
   Glycerol-3-phosphate + Q -> Glycerone-phosphate + QH2  (cytosol)
   Genes: CP063121_1_660 and CP063121_1_661 and CP063121_1_662

7. sn-glycerol 3-phosphate:quinone oxidoreductase (rxn14229_c0), EC 1.1.5.3
   Glycerol-3-phosphate + Chinone -> Glycerone-phosphate + Quinol  (cytosol)
   Genes: CP063121_1_660 and CP063121_1_661 and CP063121_1_662